# De Novo Triacylglycerol Biosynthesis TG(16:1(9Z)/16:1(9Z)/20:3(5Z,8Z,11Z)) (SMP0089496, PW090516)

Organism: Rattus norvegicus
Category: Metabolic

## Reactions and transport
1. NADH + Dihydroxyacetone phosphate + Hydrogen Ion => NAD + Glycerol 3-phosphate; enzyme: Glycerol-3-phosphate dehydrogenase [NAD(+)], cytoplasmic (Gpd1l)
2. Palmitoleyl-CoA + Glycerol 3-phosphate => Coenzyme A + LPA(16:1(9Z)/0:0); enzyme: Glycerol-3-phosphate acyltransferase 2, mitochondrial (Gpat2)
3. Transport: LPA(16:1(9Z)/0:0) [Mitochondrial Outer Membrane] => LPA(16:1(9Z)/0:0) [Endoplasmic Reticulum Membrane]
4. LPA(16:1(9Z)/0:0) + Palmitoleyl-CoA => Coenzyme A + PA(16:1(9Z)/16:1(9Z)); enzyme: 1-acylglycerol-3-phosphate O-acyltransferase 1
5. Water + PA(16:1(9Z)/16:1(9Z)) => DG(16:1(9Z)/16:1(9Z)/0:0) + Phosphate; enzyme: Lipin 2
6. DG(16:1(9Z)/16:1(9Z)/0:0) + Meadoyl-CoA => Coenzyme A + TG(16:1(9Z)/16:1(9Z)/20:3(5Z,8Z,11Z)); enzyme: Diacylglycerol O-acyltransferase (Dgat1)

## Linked pathways
Glycolysis via Dihydroxyacetone phosphate

## Proteins
Glycerol-3-phosphate dehydrogenase [NAD(+)] (Gpd1l, D3ZAP9); Glycerol-3-phosphate acyltransferase 2, mitochondrial (Gpat2, D3ZI76); 1-acylglycerol-3-phosphate O-acyltransferase 1; Lipin 2; Diacylglycerol O-acyltransferase 1 (Dgat1, Q9ERM3)

## Metabolites
Coenzyme A; DG(16:1(9Z)/16:1(9Z)/0:0); Dihydroxyacetone phosphate; Glycerol 3-phosphate; Hydrogen Ion; LPA(16:1(9Z)/0:0); Meadoyl-CoA; NAD; NADH; PA(16:1(9Z)/16:1(9Z)); Palmitoleyl-CoA; Phosphate; TG(16:1(9Z)/16:1(9Z)/20:3(5Z,8Z,11Z)); Water

## Summary
A triglyceride (TG, triacylglycerol, TAG, or triacylglyceride) is an ester derived from glycerol and three fatty acids. Triglycerides are the main constituents of body fat in humans and other animals, as well as vegetable fat. They are also present in the blood to enable the bidirectional transference of adipose fat and blood glucose from the liver, and are a major component of human skin oils (Wikipedia). De novo biosynthesis of triglycerides is also known as the phosphatidic acid pathway, and it is mainly associated with the liver and adipose tissue. All membrane-localized enzymes are coloured dark green in the image. First, dihydroxyacetone phosphate (or glycerone phosphate) from glycolysis is used by the cytosolic enzyme glycerol-3-phosphate dehydrogenase [NAD(+)] to synthesize sn-glycerol 3-phosphate. Second, the mitochondrial outer membrane enzyme glycerol-3-phosphate acyltransferase esterifies an acyl-group to the sn-1 position of sn-glycerol 3-phosphate to form 1-acyl-sn-glycerol 3-phosphate (lysophosphatidic acid or LPA). The next three steps are localized to the endoplasmic reticulum membrane. The enzyme 1-acyl-sn-glycerol-3-phosphate acyltransferase converts LPA into phosphatidic acid (1,2-diacyl-sn-glycerol 3-phosphate) by esterifying an acyl-group to the sn-2 position of the glycerol backbone. Next, magnesium-dependent phosphatidate phosphatase catalyzes the conversion of phosphatidic acid into diacylglycerol. Last, the enzyme diacylglycerol O-acyltransferase synthesizes triacylglycerol from diacylglycerol and a fatty acyl-CoA.